Glycerophospholipid metabolism in Clostridium paraputrificum AGR2156 (part 1 of 2)
Subsystem of AGORA 1.03 Clostridium paraputrificum AGR2156, a genome-scale metabolic model of Clostridium paraputrificum AGR2156. It holds 184 reactions and 25 genes.

reaction | equation | compartment | EC | gene rule | PMID
AIHPDCOATA: 14-methyl-hexa-decanoyl-ACP[acyl-carrier-protein] transferase | 14-methyl-hexa-decanoyl-ACP + CoA <-> acyl carrier protein + fa12coa,Anteiso-C17:0 CoA Anteisoheptadecanoyl-CoA | cytosol | - | g.208693.CDS.1565 | -
2MBCOATA: 2-methylbutanoyl-CoA[acyl-carrier-protein] transferase | 2-methylbutanoyl-CoA(4-) + acyl carrier protein <-> 2-methylbutanoyl-ACP,2-methylbutyryl-ACP + CoA | cytosol | - | g.208693.CDS.1565 | -
AIPDCOATA: 12-methyl-tetra-decanoyl-ACP[acyl-carrier-protein] transferase | 12-methyl-tetra-decanoyl-ACP + CoA <-> acyl carrier protein + fa4coa,Anteiso-C15:0 CoA Anteisopentadecanoyl-CoA | cytosol | - | g.208693.CDS.1565 | -
IBCOATA: 2-methylpropionyl-CoA[acyl-carrier-protein] transferase | acyl carrier protein + isobutyryl-CoA(4-) <-> 2-methylpropionyl-ACP,isobutyryl-ACP + CoA | cytosol | - | g.208693.CDS.1565 | -
IHDCOATA: 14-methyl-pentadecanoyl-ACP[acyl-carrier-protein] transferase | 14-methyl-pentadecanoyl-ACP + CoA <-> acyl carrier protein + fa6coa,Iso-C16:0 CoA Isohexadecanoyl-CoA | cytosol | - | g.208693.CDS.1565 | -
IHPDCOATA: 15-methyl-hexa-decanoyl-ACP[acyl-carrier-protein] transferase | 15-methyl-hexa-decanoyl-ACP + CoA <-> acyl carrier protein + fa11coa, Iso-C17:0 CoA Isoheptadecanoyl-CoA | cytosol | - | g.208693.CDS.1565 | -
IPDCOATA: 13-methyl-tetra-decanoyl-ACP[acyl-carrier-protein] transferase | 13-methyl-tetra-decanoyl-ACP + CoA <-> acyl carrier protein + fa3coa,Iso-C15:0 CoA Isopentadecanoyl-CoA | cytosol | - | g.208693.CDS.1565 | -
ITDCOATA: 12-methyl-tridecanoyl-ACP[acyl-carrier-protein] transferase | 12-methyl-tridecanoyl-ACP + CoA <-> acyl carrier protein + fa1coa,Iso-C14:0 CoA Isotetradecanoyl-CoA | cytosol | - | g.208693.CDS.1565 | -
IVCOATA: 3-methylbutanoyl-CoA[acyl-carrier-protein] transferase | acyl carrier protein + Isovaleryl-CoA <-> 3-methylbutanoyl-ACP,isovaleryl-ACP + CoA | cytosol | - | g.208693.CDS.1565 | -
PMTCOATA: hexadecanoyl-ACP[acyl-carrier-protein] transferase | CoA + Palmitoyl-ACP (n-C16:0ACP) <-> acyl carrier protein + Palmitoyl-CoA (n-C16:0CoA) | cytosol | - | g.208693.CDS.1565 | -
STCOATA: stearyl-ACP[acyl-carrier-protein] transferase | CoA + Octadecanoyl-ACP (n-C18:0ACP) <-> acyl carrier protein + Stearoyl-CoA (n-C18:0CoA) | cytosol | - | g.208693.CDS.1565 | -
TDCOATA: tetradecanoyl-ACP[acyl-carrier-protein] transferase | CoA + Myristoyl-ACP (n-C14:0ACP) <-> acyl carrier protein + Tetradecanoyl-CoA (n-C14:0CoA) | cytosol | - | g.208693.CDS.1565 | -
ACOAAGPAT140: myristoyl-1-acylglycerol-3-phosphate O-acyltransferase | 1-tetradecanoyl-sn-glycerol 3-phosphate + Tetradecanoyl-CoA (n-C14:0CoA) -> CoA + 1,2-ditetradecanoyl-sn-glycerol 3-phosphate | cytosol | - | g.208693.CDS.3195 or g.208693.CDS.2153 or g.208693.CDS.2515 | -
DASYN140: CDP-diacylglycerol synthetase (n-C14:0) | CTP + H+ + 1,2-ditetradecanoyl-sn-glycerol 3-phosphate -> CDP-1,2-ditetradecanoylglycerol + Diphosphate | cytosol | 2.7.7.41 | g.208693.CDS.1620 | -
PGSA140: Phosphatidylglycerol synthase (n-C14:0) | CDP-1,2-ditetradecanoylglycerol + Glycerol 3-phosphate -> CMP + H+ + Phosphatidylglycerophosphate (ditetradecanoyl, n-C14:0) | cytosol | - | g.208693.CDS.1989 | -
PGPP140: phosphatidylglycerol phosphate phosphatase (n-C14:0) | H2O + Phosphatidylglycerophosphate (ditetradecanoyl, n-C14:0) -> Phosphatidylglycerol (ditetradecanoyl, n-C14:0) + phosphate | cytosol | - | g.208693.CDS.2254 or g.208693.CDS.2989 | -
CLPNS140: myristoyl-cardiolipin synthase | 2 Phosphatidylglycerol (ditetradecanoyl, n-C14:0) <-> cardiolipin (tetratetradecanoyl, n-C14:0) + Glycerol | cytosol | - | g.208693.CDS.836 or g.208693.CDS.2536 | -
CLPNS160: palmitoyl-cardiolipin synthase | 2 Phosphatidylglycerol (dihexadecanoyl, n-C16:0) <-> cardiolipin (tetrahexadecanoyl, n-C16:0) + Glycerol | cytosol | - | g.208693.CDS.2536 or g.208693.CDS.836 | -
CLPNS180: stearoyl-cardiolipin synthase | 2 Phosphatidylglycerol (dioctadecanoyl, n-C18:0) <-> cardiolipin (tetraoctadecanoyl, n-C18:0) + Glycerol | cytosol | - | g.208693.CDS.2536 or g.208693.CDS.836 | -
CLPNSAI15: anteisopentadecanoyl-cardiolipin synthase | 2 Phosphatidylglycerol (12-methyl-tetradecanoyl, anteiso-C15) <-> cardiolipin (12-methyl-tetradecanoyl, anteiso-C15) + Glycerol | cytosol | - | g.208693.CDS.836 or g.208693.CDS.2536 | -
CLPNSAI17: anteisoheptadecanoyl-cardiolipin synthase | 2 Phosphatidylglycerol (14-methyl-hexadecanoyl, anteiso-C17) <-> cardiolipin (14-methyl-hexadecanoyl, anteiso-C17) + Glycerol | cytosol | - | g.208693.CDS.836 or g.208693.CDS.2536 | -
CLPNSI14: isotetradecanoyl-cardiolipin synthase | 2 Phosphatidylglycerol (12-methyltridecanoyl, iso-C14) <-> cardiolipin (12-methyl-tridecanoyl, iso-C14) + Glycerol | cytosol | - | g.208693.CDS.2536 or g.208693.CDS.836 | -
CLPNSI15: isopentadecanoyl-cardiolipin synthase | 2 Phosphatidylglycerol (13-methyltetradecanoyl, iso-C15) <-> cardiolipin (13-methyl-tetradecanoyl, iso-C15) + Glycerol | cytosol | - | g.208693.CDS.836 or g.208693.CDS.2536 | -
CLPNSI16: isohexadecanoyl-cardiolipin synthase | 2 Phosphatidylglycerol (14-methylpentadecanoyl, iso-C16) <-> cardiolipin (14-methyl-pentadecanoyl, iso-C16) + Glycerol | cytosol | - | g.208693.CDS.836 or g.208693.CDS.2536 | -
CLPNSI17: isoheptadecanoyl-cardiolipin synthase | 2 Phosphatidylglycerol (15-methyl-hexadecanoyl, iso-C17) <-> cardiolipin (15-methyl-hexadecanoyl, iso-C17) + Glycerol | cytosol | - | g.208693.CDS.2536 or g.208693.CDS.836 | -
GLYCDx: Glycerol dehydrogenase | Glycerol + NAD+ -> glycerone + H+ + NADH | cytosol | 1.1.1.6 | g.208693.CDS.2216 or g.208693.CDS.2216 | -
DHAK: dihydroxyacetone kinase | ATP + glycerone -> ADP + Dihydroxyacetone phosphate + H+ | cytosol | 2.7.1.29 | g.208693.CDS.2949 | -
ALKP: Alkaline Phosphatase | Dihydroxyacetone phosphate + H2O -> glycerone + phosphate | cytosol | 3.1.3, 3.1.3.1, 3.1.3.2 | g.208693.CDS.1107 | -
G3PD1: Glycerol-3-Phosphate Dehydrogenase (NAD) | Glycerol 3-phosphate + NAD+ <-> Dihydroxyacetone phosphate + H+ + NADH | cytosol | 1.1.1.8, 1.1.1.94 | g.208693.CDS.1845 or g.208693.CDS.1845 | -
G3PD2: glycerol-3-phosphate dehydrogenase (NADP) | Glycerol 3-phosphate + NADP+ <-> Dihydroxyacetone phosphate + H+ + NADPH | cytosol | 1.1.1.94 | g.208693.CDS.1845 or g.208693.CDS.1845 | -
GLYK: Glycerol Kinase | ATP + Glycerol -> ADP + Glycerol 3-phosphate + H+ | cytosol | 2.7.1.30 | g.208693.CDS.1383 or g.208693.CDS.1460 | -
G3PAT120: glycerol-3-phosphate acyltransferase (C12:0) | Dodecanoyl-ACP (n-C12:0ACP) + Glycerol 3-phosphate -> 1-acyl-sn-glycerol 3-phosphate(2-) + acyl carrier protein | cytosol | 2.3.1.15 | g.208693.CDS.1352 and g.208693.CDS.1012 | -
AGPAT120: 1-tetradecanoyl-sn-glycerol 3-phosphate O-acyltransferase (n-C12:0) | 1-acyl-sn-glycerol 3-phosphate(2-) + Dodecanoyl-ACP (n-C12:0ACP) -> acyl carrier protein + 1,2-didodecanoyl-sn-glycerol 3-phosphate | cytosol | 2.3.1.51 | g.208693.CDS.2515 or g.208693.CDS.2153 or g.208693.CDS.3195 | -
DASYN120: CDP-diacylglycerol synthetase (n-C12:0) | CTP + H+ + 1,2-didodecanoyl-sn-glycerol 3-phosphate -> CDP-1,2-didodecanoylglycerol + Diphosphate | cytosol | 2.7.7.41 | g.208693.CDS.1620 | -
PGSA120: Phosphatidylglycerol synthase (n-C12:0) | CDP-1,2-didodecanoylglycerol + Glycerol 3-phosphate -> CMP + H+ + Phosphatidylglycerophosphate (didodecanoyl, n-C12:0) | cytosol | 2.7.8.5 | g.208693.CDS.1989 | -
PGPP120: phosphatidylglycerol phosphate phosphatase (n-C14:0) | H2O + Phosphatidylglycerophosphate (didodecanoyl, n-C12:0) -> Phosphatidylglycerol (didodecanoyl, n-C12:0) + phosphate | cytosol | 3.1.3.27 | g.208693.CDS.2989 or g.208693.CDS.2254 | -
PSSA120: Phosphatidylserine syntase (n-C12:0) | CDP-1,2-didodecanoylglycerol + L-serine -> CMP + H+ + phosphatidylserine (didodecanoyl, n-C12:0) | cytosol | 2.7.8.8 | g.208693.CDS.2018 | -
PSD120: Phosphatidylserine decarboxylase (n-C12:0) | H+ + phosphatidylserine (didodecanoyl, n-C12:0) -> CO2 + phosphatidylethanolamine (didodecanoyl, n-C12:0) | cytosol | 4.1.1.65 | g.208693.CDS.2609 | -
LPLIPAL1A120: Lysophospholipase L1 (2-acylglycerophosphotidate, n-C12:0) | 1-acyl-sn-glycerol 3-phosphate(2-) + H2O -> laurate + Glycerol 3-phosphate + H+ | cytosol | - | g.208693.CDS.2779 | -
G3PAT140: glycerol-3-phosphate acyltransferase (C14:0) | Glycerol 3-phosphate + Myristoyl-ACP (n-C14:0ACP) -> 1-tetradecanoyl-sn-glycerol 3-phosphate + acyl carrier protein | cytosol | 2.3.1.15 | g.208693.CDS.1012 and g.208693.CDS.1352 | -
AGPAT140: 1-tetradecanoyl-sn-glycerol 3-phosphate O-acyltransferase (n-C14:0) | 1-tetradecanoyl-sn-glycerol 3-phosphate + Myristoyl-ACP (n-C14:0ACP) -> acyl carrier protein + 1,2-ditetradecanoyl-sn-glycerol 3-phosphate | cytosol | 2.3.1.51 | g.208693.CDS.2515 or g.208693.CDS.3195 or g.208693.CDS.2153 | -
LPLIPAL1A140: Lysophospholipase L1 (2-acylglycerophosphotidate, n-C14:0) | 1-tetradecanoyl-sn-glycerol 3-phosphate + H2O -> Glycerol 3-phosphate + H+ + tetradecanoate (n-C14:0) | cytosol | - | g.208693.CDS.2779 | -
G3PAT141: glycerol-3-phosphate acyltransferase (C14:1) | Glycerol 3-phosphate + cis-tetradec-7-enoyl-[acyl-carrier protein] (n-C14:1) -> 1-tetradec-7-enoyl-sn-glycerol 3-phosphate + acyl carrier protein | cytosol | 2.3.1.15 | g.208693.CDS.1352 and g.208693.CDS.1012 | -
AGPAT141: 1-tetradec-7-enoyl-sn-glycerol 3-phosphate O-acyltransferase (n-C14:1) | 1-tetradec-7-enoyl-sn-glycerol 3-phosphate + cis-tetradec-7-enoyl-[acyl-carrier protein] (n-C14:1) -> acyl carrier protein + 1,2-ditetradec-7-enoyl-sn-glycerol 3-phosphate | cytosol | 2.3.1.51 | g.208693.CDS.2153 or g.208693.CDS.3195 or g.208693.CDS.2515 | -
DASYN141: CDP-diacylglycerol synthetase (n-C14:1) | CTP + H+ + 1,2-ditetradec-7-enoyl-sn-glycerol 3-phosphate -> CDP-1,2-ditetradec-7-enoylglycerol + Diphosphate | cytosol | 2.7.7.41 | g.208693.CDS.1620 | -
PGSA141: Phosphatidylglycerol synthase (n-C14:1) | CDP-1,2-ditetradec-7-enoylglycerol + Glycerol 3-phosphate -> CMP + H+ + Phosphatidylglycerophosphate (ditetradec-7-enoyl, n-C14:1) | cytosol | - | g.208693.CDS.1989 | -
PGPP141: phosphatidylglycerol phosphate phosphatase (n-C14:1) | H2O + Phosphatidylglycerophosphate (ditetradec-7-enoyl, n-C14:1) -> Phosphatidylglycerol (ditetradec-7-enoyl, n-C14:1) + phosphate | cytosol | - | g.208693.CDS.2254 or g.208693.CDS.2989 | -
PSSA141: Phosphatidylserine syntase (n-C14:1) | CDP-1,2-ditetradec-7-enoylglycerol + L-serine -> CMP + H+ + phosphatidylserine (ditetradec-7-enoyl, n-C14:1) | cytosol | - | g.208693.CDS.2018 | -
PSD141: Phosphatidylserine decarboxylase (n-C14:1) | H+ + phosphatidylserine (ditetradec-7-enoyl, n-C14:1) -> CO2 + phosphatidylethanolamine (ditetradec-7-enoyl, n-C14:1) | cytosol | - | g.208693.CDS.2609 | -
LPLIPAL1A141: Lysophospholipase L1 (2-acylglycerophosphotidate, n-C14:1) | 1-tetradec-7-enoyl-sn-glycerol 3-phosphate + H2O -> Glycerol 3-phosphate + H+ + tetradecenoate (n-C14:1) | cytosol | - | g.208693.CDS.2779 | -
G3PAT160: glycerol-3-phosphate acyltransferase (C16:0) | Glycerol 3-phosphate + Palmitoyl-ACP (n-C16:0ACP) -> 1-hexadecanoyl-sn-glycerol 3-phosphate + acyl carrier protein | cytosol | 2.3.1.15 | g.208693.CDS.1352 and g.208693.CDS.1012 | -
ACOAAGPAT160: palmitoyl-1-acylglycerol-3-phosphate O-acyltransferase | 1-hexadecanoyl-sn-glycerol 3-phosphate + Palmitoyl-CoA (n-C16:0CoA) -> CoA + 1,2-dihexadecanoyl-sn-glycerol 3-phosphate | cytosol | - | g.208693.CDS.3195 or g.208693.CDS.2153 or g.208693.CDS.2515 | -
DASYN160: CDP-diacylglycerol synthetase (n-C16:0) | CTP + H+ + 1,2-dihexadecanoyl-sn-glycerol 3-phosphate -> CDP-1,2-dihexadecanoylglycerol + Diphosphate | cytosol | 2.7.7.41 | g.208693.CDS.1620 | -
PGSA160: Phosphatidylglycerol synthase (n-C16:0) | CDP-1,2-dihexadecanoylglycerol + Glycerol 3-phosphate -> CMP + H+ + Phosphatidylglycerophosphate (dihexadecanoyl, n-C16:0) | cytosol | 2.7.8.5 | g.208693.CDS.1989 | -
PGPP160: phosphatidylglycerol phosphate phosphatase (n-C16:0) | H2O + Phosphatidylglycerophosphate (dihexadecanoyl, n-C16:0) -> Phosphatidylglycerol (dihexadecanoyl, n-C16:0) + phosphate | cytosol | 3.1.3.27 | g.208693.CDS.2989 or g.208693.CDS.2254 | -
PSSA160: Phosphatidylserine syntase (n-C16:0) | CDP-1,2-dihexadecanoylglycerol + L-serine -> CMP + H+ + phosphatidylserine (dihexadecanoyl, n-C16:0) | cytosol | 2.7.8.8 | g.208693.CDS.2018 | -
PSD160: Phosphatidylserine decarboxylase (n-C16:0) | H+ + phosphatidylserine (dihexadecanoyl, n-C16:0) -> CO2 + phosphatidylethanolamine (dihexadecanoyl, n-C16:0) | cytosol | 4.1.1.65 | g.208693.CDS.2609 | -
AGPAT160: 1-hexadecanoyl-sn-glycerol 3-phosphate O-acyltransferase (n-C16:0) | 1-hexadecanoyl-sn-glycerol 3-phosphate + Palmitoyl-ACP (n-C16:0ACP) -> acyl carrier protein + 1,2-dihexadecanoyl-sn-glycerol 3-phosphate | cytosol | 2.3.1.51 | g.208693.CDS.2515 or g.208693.CDS.3195 or g.208693.CDS.2153 | -
LPLIPAL1A160: Lysophospholipase L1 (2-acylglycerophosphotidate, n-C16:0) | 1-hexadecanoyl-sn-glycerol 3-phosphate + H2O -> Glycerol 3-phosphate + H+ + Hexadecanoate (n-C16:0) | cytosol | - | g.208693.CDS.2779 | -
G3PAT161: glycerol-3-phosphate acyltransferase (C16:1) | Glycerol 3-phosphate + cis-hexadec-9-enoyl-[acyl-carrier protein] (n-C16:1) -> 1-hexadec-9-enoyl-sn-glycerol 3-phosphate + acyl carrier protein | cytosol | 2.3.1.15 | g.208693.CDS.1352 and g.208693.CDS.1012 | -
AGPAT161: 1-hexadec-7-enoyl-sn-glycerol 3-phosphate O-acyltransferase (n-C16:1) | 1-hexadec-9-enoyl-sn-glycerol 3-phosphate + cis-hexadec-9-enoyl-[acyl-carrier protein] (n-C16:1) -> acyl carrier protein + 1,2-dihexadec-9-enoyl-sn-glycerol 3-phosphate | cytosol | 2.3.1.51 | g.208693.CDS.3195 or g.208693.CDS.2153 or g.208693.CDS.2515 | -
DASYN161: CDP-diacylglycerol synthetase (n-C16:1) | CTP + H+ + 1,2-dihexadec-9-enoyl-sn-glycerol 3-phosphate -> CDP-1,2-dihexadec-9-enoylglycerol + Diphosphate | cytosol | 2.7.7.41 | g.208693.CDS.1620 | -
PGSA161: Phosphatidylglycerol synthase (n-C16:1) | CDP-1,2-dihexadec-9-enoylglycerol + Glycerol 3-phosphate -> CMP + H+ + Phosphatidylglycerophosphate (dihexadec-9-enoyl, n-C16:1) | cytosol | 2.7.8.5 | g.208693.CDS.1989 | -
PGPP161: phosphatidylglycerol phosphate phosphatase (n-C16:1) | H2O + Phosphatidylglycerophosphate (dihexadec-9-enoyl, n-C16:1) -> Phosphatidylglycerol (dihexadec-9-enoyl, n-C16:1) + phosphate | cytosol | 3.1.3.27 | g.208693.CDS.2989 or g.208693.CDS.2254 | -
PSSA161: Phosphatidylserine syntase (n-C16:1) | CDP-1,2-dihexadec-9-enoylglycerol + L-serine -> CMP + H+ + phosphatidylserine (dihexadec-9-enoyl, n-C16:1) | cytosol | 2.7.8.8 | g.208693.CDS.2018 | -
PSD161: Phosphatidylserine decarboxylase (n-C16:1) | H+ + phosphatidylserine (dihexadec-9-enoyl, n-C16:1) -> CO2 + phosphatidylethanolamine (dihexadec-9enoyl, n-C16:1) | cytosol | 4.1.1.65 | g.208693.CDS.2609 | -
LPLIPAL1A161: Lysophospholipase L1 (2-acylglycerophosphotidate, n-C16:1) | 1-hexadec-9-enoyl-sn-glycerol 3-phosphate + H2O -> Glycerol 3-phosphate + H+ + Hexadecenoate (n-C16:1) | cytosol | - | g.208693.CDS.2779 | -
G3PAT180: glycerol-3-phosphate acyltransferase (C18:0) | Glycerol 3-phosphate + Octadecanoyl-ACP (n-C18:0ACP) -> 1-octadecanoyl-sn-glycerol 3-phosphate + acyl carrier protein | cytosol | 2.3.1.15 | g.208693.CDS.1012 and g.208693.CDS.1352 | -
ACOAAGPAT180: stearoyl-1-acylglycerol-3-phosphate O-acyltransferase | 1-octadecanoyl-sn-glycerol 3-phosphate + Stearoyl-CoA (n-C18:0CoA) -> CoA + 1,2-dioctadecanoyl-sn-glycerol 3-phosphate | cytosol | - | g.208693.CDS.2153 or g.208693.CDS.3195 or g.208693.CDS.2515 | -
DASYN180: CDP-diacylglycerol synthetase (n-C18:0) | CTP + H+ + 1,2-dioctadecanoyl-sn-glycerol 3-phosphate -> CDP-1,2-dioctadecanoylglycerol + Diphosphate | cytosol | 2.7.7.41 | g.208693.CDS.1620 | -
PGSA180: Phosphatidylglycerol synthase (n-C18:0) | CDP-1,2-dioctadecanoylglycerol + Glycerol 3-phosphate -> CMP + H+ + Phosphatidylglycerophosphate (dioctadecanoyl, n-C18:0) | cytosol | 2.7.8.5 | g.208693.CDS.1989 | -
PGPP180: phosphatidylglycerol phosphate phosphatase (n-C18:0) | H2O + Phosphatidylglycerophosphate (dioctadecanoyl, n-C18:0) -> Phosphatidylglycerol (dioctadecanoyl, n-C18:0) + phosphate | cytosol | 3.1.3.27 | g.208693.CDS.2989 or g.208693.CDS.2254 | -
PSSA180: Phosphatidylserine syntase (n-C18:0) | CDP-1,2-dioctadecanoylglycerol + L-serine -> CMP + H+ + phosphatidylserine (dioctadecanoyl, n-C18:0) | cytosol | 2.7.8.8 | g.208693.CDS.2018 | -
PSD180: Phosphatidylserine decarboxylase (n-C18:0) | H+ + phosphatidylserine (dioctadecanoyl, n-C18:0) -> CO2 + phosphatidylethanolamine (dioctadecanoyl, n-C18:0) | cytosol | 4.1.1.65 | g.208693.CDS.2609 | -
AGPAT180: 1-octadecanoyl-sn-glycerol 3-phosphate O-acyltransferase (n-C18:0) | 1-octadecanoyl-sn-glycerol 3-phosphate + Octadecanoyl-ACP (n-C18:0ACP) -> acyl carrier protein + 1,2-dioctadecanoyl-sn-glycerol 3-phosphate | cytosol | 2.3.1.51 | g.208693.CDS.2515 or g.208693.CDS.2153 or g.208693.CDS.3195 | -
LPLIPAL1A180: Lysophospholipase L1 (2-acylglycerophosphotidate, n-C18:0) | 1-octadecanoyl-sn-glycerol 3-phosphate + H2O -> Glycerol 3-phosphate + H+ + octadecanoate (n-C18:0) | cytosol | - | g.208693.CDS.2779 | -
G3PAT181: glycerol-3-phosphate acyltransferase (C18:1) | Glycerol 3-phosphate + cis-octadec-11-enoyl-[acyl-carrier protein] (n-C18:1) -> 1-octadec-11-enoyl-sn-glycerol 3-phosphate + acyl carrier protein | cytosol | 2.3.1.15 | g.208693.CDS.1352 and g.208693.CDS.1012 | -
AGPAT181: 1-octadec-7-enoyl-sn-glycerol 3-phosphate O-acyltransferase (n-C18:1) | 1-octadec-11-enoyl-sn-glycerol 3-phosphate + cis-octadec-11-enoyl-[acyl-carrier protein] (n-C18:1) -> acyl carrier protein + 1,2-dioctadec-11-enoyl-sn-glycerol 3-phosphate | cytosol | 2.3.1.51 | g.208693.CDS.2515 or g.208693.CDS.2153 or g.208693.CDS.3195 | -
DASYN181: CDP-diacylglycerol synthetase (n-C18:1) | CTP + H+ + 1,2-dioctadec-11-enoyl-sn-glycerol 3-phosphate -> CDP-1,2-dioctadec-11-enoylglycerol + Diphosphate | cytosol | 2.7.7.41 | g.208693.CDS.1620 | -
PGSA181: Phosphatidylglycerol synthase (n-C18:1) | CDP-1,2-dioctadec-11-enoylglycerol + Glycerol 3-phosphate -> CMP + H+ + Phosphatidylglycerophosphate (dioctadec-11-enoyl, n-C18:1) | cytosol | 2.7.8.5 | g.208693.CDS.1989 | -
PGPP181: phosphatidylglycerol phosphate phosphatase (n-C18:1) | H2O + Phosphatidylglycerophosphate (dioctadec-11-enoyl, n-C18:1) -> Phosphatidylglycerol (dioctadec-11-enoyl, n-C18:1) + phosphate | cytosol | 3.1.3.27 | g.208693.CDS.2989 or g.208693.CDS.2254 | -
PSSA181: Phosphatidylserine syntase (n-C18:1) | CDP-1,2-dioctadec-11-enoylglycerol + L-serine -> CMP + H+ + phosphatidylserine (dioctadec-11-enoyl, n-C18:1) | cytosol | 2.7.8.8 | g.208693.CDS.2018 | -
PSD181: Phosphatidylserine decarboxylase (n-C18:1) | H+ + phosphatidylserine (dioctadec-11-enoyl, n-C18:1) -> CO2 + phosphatidylethanolamine (dioctadec-11-enoyl, n-C18:1) | cytosol | 4.1.1.65 | g.208693.CDS.2609 | -
LPLIPAL1A181: Lysophospholipase L1 (2-acylglycerophosphotidate, n-C18:1) | 1-octadec-11-enoyl-sn-glycerol 3-phosphate + H2O -> Glycerol 3-phosphate + H+ + octadecenoate (n-C18:1) | cytosol | - | g.208693.CDS.2779 | -
G3PATAI15: anteisopentadecanoyl-glycerol-3-phosphate O-acyltransferase | fa4coa,Anteiso-C15:0 CoA Anteisopentadecanoyl-CoA + Glycerol 3-phosphate + H+ -> 1-anteisopentadecanoyl-sn-glycerol 3-phosphate (12-methyl-tetradecanoyl, anteiso-C15) + CoA | cytosol | - | g.208693.CDS.1352 and g.208693.CDS.1012 | -
ACOAAGPATAI15: anteisopentadecanoyl-1-acylglycerol-3-phosphate O-acyltransferase | 1-anteisopentadecanoyl-sn-glycerol 3-phosphate (12-methyl-tetradecanoyl, anteiso-C15) + fa4coa,Anteiso-C15:0 CoA Anteisopentadecanoyl-CoA -> CoA + H+ + 1,2-dianteisopentadecanoyl-sn-glycerol 3-phosphate (12-methyl-tetradecanoyl, anteiso-C15) | cytosol | - | g.208693.CDS.3195 or g.208693.CDS.2153 or g.208693.CDS.2515 | -
DASYNAI15: anteisopentadecanoyl-phosphatidate cytidylyltransferase | CTP + H+ + 1,2-dianteisopentadecanoyl-sn-glycerol 3-phosphate (12-methyl-tetradecanoyl, anteiso-C15) -> CDP-1,2-dianteisopentadecanoylglycerol (12-methyl-tetradecanoyl, anteiso-C15) + Diphosphate | cytosol | - | g.208693.CDS.1620 | -
PGSAAI15: anteisopentadecanoyl-CDPdiacylglycerolsn-glycerol-3-phosphate 3-phosphatidyltransferase | CDP-1,2-dianteisopentadecanoylglycerol (12-methyl-tetradecanoyl, anteiso-C15) + Glycerol 3-phosphate -> CMP + H+ + Phosphatidylglycerophosphate (12-methyl-tetradecanoyl, anteiso-C15) | cytosol | - | g.208693.CDS.1989 | -
PGPPAI15: anteisopentadecanoyl-Phosphatidylglycerophosphate phosphohydrolase | H2O + Phosphatidylglycerophosphate (12-methyl-tetradecanoyl, anteiso-C15) -> Phosphatidylglycerol (12-methyl-tetradecanoyl, anteiso-C15) + phosphate | cytosol | - | g.208693.CDS.2254 or g.208693.CDS.2989 | -
PSSAAI15: anteisopentadecanoyl-CDPdiacylglycerol-serine O-phosphatidyltransferase | CDP-1,2-dianteisopentadecanoylglycerol (12-methyl-tetradecanoyl, anteiso-C15) + L-serine -> CMP + H+ + Phosphatidylserine (12-methyl-tetradecanoyl, anteiso-C15) | cytosol | - | g.208693.CDS.2018 | -
PSDAI15: anteisopentadecanoyl-phosphatidylserine decarboxylase | H+ + Phosphatidylserine (12-methyl-tetradecanoyl, anteiso-C15) -> CO2 + Phosphatidylethanolamine (12-methyl-tetradecanoyl, anteiso-C15) | cytosol | - | g.208693.CDS.2609 | -
G3PATAI17: anteisoheptadecanoyl-glycerol-3-phosphate O-acyltransferase | fa12coa,Anteiso-C17:0 CoA Anteisoheptadecanoyl-CoA + Glycerol 3-phosphate -> 1-anteisoheptadecanoyl-sn-glycerol 3-phosphate (14-methyl-hexadecanoyl, anteiso-C17) + CoA | cytosol | - | g.208693.CDS.1012 and g.208693.CDS.1352 | -
ACOAAGPATAI17: anteisoheptadecanoyl-1-acylglycerol-3-phosphate O-acyltransferase | 1-anteisoheptadecanoyl-sn-glycerol 3-phosphate (14-methyl-hexadecanoyl, anteiso-C17) + fa12coa,Anteiso-C17:0 CoA Anteisoheptadecanoyl-CoA -> CoA + 1,2-dianteisoheptadecanoyl-sn-glycerol 3-phosphate (14-methyl-hexadecanoyl, anteiso-C17) | cytosol | - | g.208693.CDS.2515 or g.208693.CDS.3195 or g.208693.CDS.2153 | -
DASYNAI17: anteisoheptadecanoyl-phosphatidate cytidylyltransferase | CTP + H+ + 1,2-dianteisoheptadecanoyl-sn-glycerol 3-phosphate (14-methyl-hexadecanoyl, anteiso-C17) -> CDP-1,2-dianteisoheptadecanoylglycerol (14-methyl-hexadecanoyl, anteiso-C17) + Diphosphate | cytosol | - | g.208693.CDS.1620 | -